R_intestinalis (behzadk/ParaGEM): Exchange and demand reactions
Organism: an organism or community that the file does not name
168 reactions.

Boundary reactions, extracellular space, both ways: D-Glucose; H2O; 2',3'-Cyclic AMP; 2',3'-Cyclic CMP; 2',3'-Cyclic GMP; H+; L-Leucine; 3'-AMP; 3-Methylbutanoic acid; 3-Oxoadipate; L-Alanine; Chloride; Dextrin; L-Arabinose; Alpha-L-Arabinan (3 subunits); Acetoacetate; Acetaldehyde; N-Acetyl-D-glucosamine; Acetate; N-Acetyl-D-mannosamine; Phosphate; Riboflavin; Ammonium; Agmatine; L-Malate; D-Alanyl-D-alanine; L-Cysteine; D-Alanine; L-Glutamine; Glycine; Allantoin; Cys-Gly; Maltose; Maltotriose; Starch n=1200 repeat units (300 repeat units amylose, 900 repeat units amylopectin, corresponds to potatoe starch); Amylose (n=300 repeat units, alpha-1,4-glc); Fe3+; L-Lysine; Potassium; L-Proline; Cellobiose; Methanol; Butanol; Butyrate (n-C4:0); Benzoate; Calcium; 1,5-Diaminopentane; Cellulose (n=4 repeating units); L-Citrulline; Magnesium; Mn2+; Co2+; Zinc; Succinate; Formate; CO2; Cytosine; Cu2+; L-Glutamate; Deoxyribose; D-Serine; Celluose (n=500 repeating units, beta-1,4 glc); D-Galacturonate; Ethanolamine; Ethanol; H2; Fe2+; Enterochelin; Fe-enterobactin; D-Fructose; D-Glucose 1-phosphate; Sn-Glycero-3-phosphoethanolamine; D-Galactose; Galactomannan(n=4 repeat units mannose, alpha-1,4 man); Galactomannan (n=600 repeat units mannose, alpha-1,4 man); Galactomannan(n=6 repeat units mannose, alpha-1,4 man); D-Glucosamine; Reduced glutathione; Glucomannan (n=4 repeat units, glc beta-1,4 man); Glucomannan (n=600 repeat units, glc beta-1,4 man); Glucomannan (n=6 repeat units, glc beta-1,4 man); D-Glucuronate; Beta-1,3/1,4-glucan (Barley, n=1500, Glc beta1->3,4 Glc); Beta-1,3/1,4-glucan (Barley, n=6, Glc beta1->3,4 Glc); Beta-1,3/1,4-glucan (Barley, n=4, Glc beta1->3,4 Glc); D-Glyceraldehyde; Glycolate; Glycogen (n=1500 repeat units) (glc alpha 1,4/6 glc); Glycerol; Guanosine; Oxidized glutathione; Hydrogen peroxide; Guanine; Hydrogen sulfide; Protoheme; Hypoxanthine; Hexanoate (n-C6:0); Isobutyrate; Indole 3 acetaldehyde; L-Isoleucine; Indole; Alpha L Arabinan; Lactose; L-alanine-L-glutamate; Laminaribiose; D-Mannose 1-phosphate; 2(alpha-D-Mannosyl)-D-glycerate; Mannotetraose; Two linked disacharide pentapeptide murein units (uncrosslinked, middle of chain); Two disacharide linked murein units, pentapeptide crosslinked tetrapeptide (A2pm->D-ala) (middle of chain); Two disacharide linked murein units, pentapeptide corsslinked tripeptide (A2pm->A2pm) (middle of chain); Three linked disacharide pentapeptide murein units (uncrosslinked, middle of chain); Three disacharide linked murein units (pentapeptide crosslinked tetrapeptide (A2pm->D-ala) tetrapeptide corsslinked tetrapeptide (A2pm->D-ala)) (middle of chain); Two disacharide linked murein units, tetrapeptide corsslinked tetrapeptide (A2pm->D-ala) (middle of chain); Three disacharide linked murein units (tetrapeptide crosslinked tetrapeptide (A2pm->D-ala) & tetrapeptide corsslinked tetrapeptide (A2pm->D-ala)) (middle of chain); Two linked disacharide pentapeptide and tetrapeptide murein units (uncrosslinked, middle of chain); Two linked disacharide tetrapeptide murein units (uncrosslinked, middle of chain); Two linked disacharide tetrapeptide and tripeptide murein units (uncrosslinked, middle of chain); Two linked disacharide pentapeptide and tripeptide murein units (uncrosslinked, middle of chain); Melibiose; L-Methionine; Molybdate; Undecaprenyl-diphospho-N-acetylmuramoyl-(N-acetylglucosamine)-L-ala-D-glu-meso-2,6-diaminopimeloyl-D-ala-D-ala; Undecaprenyl diphosphate; Methanesulfonate; Nitrous oxide; Nitrogen; Nicotinate; Nitrite; Nitrate; Phosphoenolpyruvate; Propionate (n-C3:0); Putrescine; Pullulan (n=1200 repeat units, alpha-1,4 and alph-1,6 bounds); Pyruvate; Sulfate; Urate; L-Tryptophan; L-Valine; Raffinose; Spermidine; Urea; D-Ribose; Salmochelin-S4-Fe-III; Salmochelin-S4; D-Sorbitol; Sulfite; Sulfur; Sucrose; L-tartrate.
Boundary reactions, extracellular space, both ways: Thymine; Toluene; Thiosulfate; Undecaprenyl phosphate; Uracil; Xanthine; Xylan (12 backbone units, 3 glcur side chain); Xylan (4 backbone units, 1 glcur side chain); Xylan (8 backbone units, 2 glcur side chain); Xylotriose; D-Xylose; Xylobiose; L-Xylulose.
Boundary reactions, cytosol, leaves the system: 4-Hydroxy-benzyl alcohol; 5'-deoxyribose; 4-hydroxy-5-methyl-3(2H)-furanone; Molybdate; Siroheme.